One subsystem of AGORA2 Anaerostipes hadrus DSM 3319, a genome-scale metabolic model of Anaerostipes hadrus DSM 3319, version 2.01: 8 reactions and 6 genes.

- H+ + (S)-lactaldehyde + NADH <=> (S)-propane-1,2-diol + NAD+ in the cytosol. lacaldehyde reductase (S-propane-1,2-diol forming) (EC 1.1.1.77), encoded by g.32259.CDS.2219. Rhea 15936; KEGG R02258; MetaNetX MNXR95714.
- 2-phosphonatoglycolate(3-) + H2O => glycolate + phosphate in the cytosol. Phosphoglycolate Phosphatase (EC 3.1.3.18), encoded by g.32259.CDS.2679. MetaNetX MNXR4193.
- glycolate + O2 => glyoxylate + Hydrogen peroxide in the cytosol. Glycolate oxidase (EC 1.1.3.15), encoded by unknown gene and g.32259.CDS.1977. Rhea 25314; KEGG R00475; MetaNetX MNXR100338.
- glyoxylate + H2O + NAD+ => 2 H+ + NADH + oxalate(2-) in the cytosol. Glyoxylate Oxidase, encoded by g.32259.CDS.130. MetaNetX MNXR100304.
- glycolate + Ubiquinone-8 => glyoxylate + Ubiquinol-8 in the cytosol. Glycolate oxidase (EC 1.1.3.15), encoded by unknown gene and g.32259.CDS.1977 and unknown gene. MetaNetX MNXR55600.
- glycolate + Menaquinone 8 => glyoxylate + Menaquinol 8 in the cytosol. Glycolate oxidase (EC 1.1.3.15), encoded by unknown gene and g.32259.CDS.1977 and unknown gene. MetaNetX MNXR69173.
- 2-Demethylmenaquinone 8 + glycolate => 2-Demethylmenaquinol 8 + glyoxylate in the cytosol. Glycolate oxidase (EC 1.1.3.15), encoded by unknown gene and g.32259.CDS.1977 and unknown gene. MetaNetX MNXR69174.
- L-tartrate => H2O + Oxaloacetate in the cytosol. L(+)-tartrate dehydratase (EC 4.2.1.32), encoded by g.32259.CDS.115 or g.32259.CDS.180. MetaNetX MNXR8544.

Genes: g.32259.CDS.130, g.32259.CDS.1977, g.32259.CDS.2219, g.32259.CDS.2679, g.32259.CDS.115, g.32259.CDS.180

Subsystem: Glyoxylate and dicarboxylate metabolism